A KEGG organism pathway
Organism: Legionella pneumophila 2300/99 Alcoy (serogroup 1) (Prokaryotes > Bacteria > other Gammaproteobacteria > Legionella)
Genes are placed on KEGG's reference pathway by orthology. The organism may not use every step.

Reaction sequence 1 (genes listed for only part of it):
(1) Acetyl-CoA <=> Acetoacetyl-CoA. 2 Acetyl-CoA <=> CoA + Acetoacetyl-CoA (R00238, EC 2.3.1.9). Catalysed by acetyl-CoA C-acetyltransferase: paaJ (lpa_02637), lpa_02316.
(2) Acetoacetyl-CoA + Acetyl-CoA => (S)-3-Hydroxy-3-methylglutaryl-CoA. Reaction R01978. No gene is listed for this step.
(3) (S)-3-Hydroxy-3-methylglutaryl-CoA => Acetoacetate + Acetyl-CoA. (S)-3-Hydroxy-3-methylglutaryl-CoA <=> Acetyl-CoA + Acetoacetate (R01360, EC 4.1.3.4). Catalysed by hydroxymethylglutaryl-CoA lyase: leuA (lpa_02643).
(4) Acetoacetate <=> (R)-3-Hydroxybutanoate. (R)-3-Hydroxybutanoate + NAD+ <=> Acetoacetate + NADH + H+ (R01361, EC 1.1.1.30). Catalysed by 3-hydroxybutyrate dehydrogenase: bdhA (lpa_03322).
(5) From the product of step 3: Acetoacetate => Acetone. Acetoacetate <=> Acetone + CO2 (R01366, EC 4.1.1.4). Catalysed by acetoacetate decarboxylase: adc (lpa_01052).

Reaction sequence 2 (genes listed for only part of it):
(1) L-Glutamate => 4-Aminobutanoate. Reaction R00261. No gene is listed for this step.
(2) 4-Aminobutanoate <=> Succinate semialdehyde. 4-Aminobutanoate + 2-Oxoglutarate <=> Succinate semialdehyde + L-Glutamate (R01648, EC 2.6.1.19). Catalysed by 4-aminobutyrate aminotransferase / (S)-3-amino-2-methylpropionate transaminase / 5-aminovalerate transaminase: gabT (lpa_00427).
(3) Succinate semialdehyde => Succinate. Succinate semialdehyde + NAD+ + H2O <=> Succinate + NADH + H+ (R00713, EC 1.2.1.16). Catalysed by succinate-semialdehyde dehydrogenase / glutarate-semialdehyde dehydrogenase: gabD (lpa_02300). Alternatively: Succinate semialdehyde + NADP+ + H2O <=> Succinate + NADPH + H+ (R00714, EC 1.2.1.16, 1.2.1.79). Catalysed by succinate-semialdehyde dehydrogenase / glutarate-semialdehyde dehydrogenase: gabD.

Further reactions:
  Acetoacetate => Acetoacetyl-CoA. ATP + Acetoacetate + CoA <=> AMP + Diphosphate + Acetoacetyl-CoA (R01357, EC 6.2.1.16). Catalysed by acetoacetyl-CoA synthetase: acs (lpa_02645).
  Succinate <=> Fumarate. Quinone + Succinate <=> Hydroquinone + Fumarate (R02164, EC 1.3.5.1). Catalysed by succinate dehydrogenase flavoprotein subunit: sdhA (lpa_00848); succinate dehydrogenase iron-sulfur subunit: frdB (lpa_00849); succinate dehydrogenase cytochrome b subunit: lpa_00845; succinate dehydrogenase membrane anchor subunit: lpa_00846.
  Pyruvate => Acetyl-CoA. 2 Reduced ferredoxin + Acetyl-CoA + CO2 + 2 H+ <=> 2 Oxidized ferredoxin + Pyruvate + CoA (R01196, EC 1.2.7.11). Catalysed by 2-oxoglutarate/2-oxoacid ferredoxin oxidoreductase subunit alpha: porA (lpa_01426); 2-oxoglutarate/2-oxoacid ferredoxin oxidoreductase subunit beta: lpa_01427.
  Crotonoyl-CoA <=> (S)-3-Hydroxybutanoyl-CoA. (S)-3-Hydroxybutanoyl-CoA <=> Crotonoyl-CoA + H2O (R03026, EC 4.2.1.150, 4.2.1.17). Catalysed by short-chain-enoyl-CoA hydratase: lpa_01312; 3-hydroxyacyl-CoA dehydrogenase / enoyl-CoA hydratase / 3-hydroxybutyryl-CoA epimerase: yfcX (lpa_02315).
  (S)-3-Hydroxybutanoyl-CoA <=> Acetoacetyl-CoA. (S)-3-Hydroxybutanoyl-CoA + NAD+ <=> Acetoacetyl-CoA + NADH + H+ (R01975, EC 1.1.1.35). Catalysed by 3-hydroxyacyl-CoA dehydrogenase / enoyl-CoA hydratase / 3-hydroxybutyryl-CoA epimerase: yfcX; 3-hydroxyacyl-CoA dehydrogenase: lpa_01996.
  (S)-3-Hydroxybutanoyl-CoA <=> Acetoacetyl-CoA. (S)-3-Hydroxybutanoyl-CoA + NADP+ <=> Acetoacetyl-CoA + NADPH + H+ (R01976, EC 1.1.1.157). Catalysed by 3-hydroxybutyryl-CoA dehydrogenase: fadB (lpa_02825).
  (S)-3-Hydroxybutanoyl-CoA <=> (R)-3-Hydroxybutanoyl-CoA (R03276, EC 5.1.2.3). Catalysed by 3-hydroxyacyl-CoA dehydrogenase / enoyl-CoA hydratase / 3-hydroxybutyryl-CoA epimerase: yfcX.
  (R)-3-Hydroxybutanoyl-CoA <=> Acetoacetyl-CoA. (R)-3-Hydroxybutanoyl-CoA + NADP+ <=> Acetoacetyl-CoA + NADPH + H+ (R01977, EC 1.1.1.36). Catalysed by acetoacetyl-CoA reductase: lpa_03464, phaB (lpa_01645), lpa_00885, lpa_00889.
  (R)-3-Hydroxybutanoyl-CoA <=> Poly-beta-hydroxybutyrate. n (R)-3-Hydroxybutanoyl-CoA <=> Poly-beta-hydroxybutyrate + n CoA (R04254, EC 2.3.1.304). Catalysed by poly[(R)-3-hydroxyalkanoate] polymerase subunit PhaC: phaC (lpa_01643), lpa_00942, phaC (lpa_03254), lpa_02999.

This pathway is Butanoate metabolism - Legionella pneumophila 2300/99 Alcoy (serogroup 1).
KEGG pathway lpa00650
Class: Metabolism > Carbohydrate metabolism
